One subsystem of model (lasillje/MSC-Thermo), a genome-scale metabolic model of an organism or community that the file does not name: 10 reactions.
The model file names no subsystems; reactions are grouped by the subsystem or pathway that their identifiers have in BiGG, VMH, KEGG or MetaCyc, so a group may be only a fragment of its pathway.

- D-Glucose 6-phosphate + Nicotinamide adenine dinucleotide phosphate -> 6-phospho-D-glucono-1,5-lactone + Nicotinamide adenine dinucleotide phosphate - reduced + H+ in the cytosol. Glucose 6-phosphate dehydrogenase (EC 1.1.1.363, 1.1.1.49), no gene assigned.
- 6-phospho-D-glucono-1,5-lactone + H2O -> 6-Phospho-D-gluconate + H+ in the cytosol. 6-phosphogluconolactonase (EC 3.1.1.31), no gene assigned.
- 6-Phospho-D-gluconate -> 2-Dehydro-3-deoxy-D-gluconate 6-phosphate + H2O in the cytosol. 6-phosphogluconate dehydratase (EC 4.2.1.12), no gene assigned.
- 2-Dehydro-3-deoxy-D-gluconate 6-phosphate -> Glyceraldehyde 3-phosphate + Pyruvate in the cytosol. 2-dehydro-3-deoxy-phosphogluconate aldolase (EC 4.1.2.14, 4.1.2.55), no gene assigned.
- Glyceraldehyde 3-phosphate + Sedoheptulose 7-phosphate <-> D-Erythrose 4-phosphate + D-Fructose 6-phosphate in the cytosol. Transaldolase (EC 2.2.1.2), no gene assigned.
- D-Erythrose 4-phosphate + xu5p-D <-> D-Fructose 6-phosphate + Glyceraldehyde 3-phosphate in the cytosol. Transketolase (EC 2.2.1.1), no gene assigned.
- Alpha-D-Ribose 5-phosphate + xu5p-D <-> Glyceraldehyde 3-phosphate + Sedoheptulose 7-phosphate in the cytosol. Transketolase (EC 2.2.1.1), no gene assigned.
- 6-Phospho-D-gluconate + Nicotinamide adenine dinucleotide phosphate + H2O <-> co2tot + Nicotinamide adenine dinucleotide phosphate - reduced + ru5p-D + H+ in the cytosol. Phosphogluconate dehydrogenase (EC 1.1.1.351, 1.1.1.44), no gene assigned.
- ru5p-D <-> xu5p-D in the cytosol. Ribulose 5-phosphate 3-epimerase (EC 5.1.3.1), no gene assigned.
- Alpha-D-Ribose 5-phosphate <-> ru5p-D in the cytosol. Ribose-5-phosphate isomerase (EC 5.3.1.6), no gene assigned.

Subsystem: Pentose phosphate pathway